Acaryochloris_sp__CCMEE_5410_SEED_model (sandialabs/RetSynth): Alanine, aspartate and glutamate metabolism
Organism: Acaryochloris sp. CCMEE 5410
15 reactions and 21 genes.
The model file names no subsystems; reactions are grouped by the subsystem or pathway that their identifiers have in BiGG, VMH, KEGG or MetaCyc, so a group may be only a fragment of its pathway.

1. L-Aspartic acid:oxygen oxidoreductase (deaminating), EC 1.4.3.16
   L-Aspartate + H2O + O2 → Oxaloacetate + NH3 + H2O2  (cytosol_0)
   Genes: kb|g.735.peg.2421

2. L-Aspartate:2-oxoglutarate aminotransferase, EC 2.6.1.1
   L-Aspartate + 2-Oxoglutarate ⇌ Oxaloacetate + L-Glutamate  (cytosol_0)
   Genes: kb|g.735.peg.2690 or kb|g.735.peg.3744 or kb|g.735.peg.2609 or kb|g.735.peg.2122

3. L-Glutamate:ammonia ligase (ADP-forming), EC 6.3.1.2
   ATP + NH3 + L-Glutamate → H+ + Phosphate + L-Glutamine + ADP  (cytosol_0)
   Genes: kb|g.735.peg.5595 or kb|g.735.peg.4609

4. L-Glutamine:D-fructose-6-phosphate aminotransferase (hexose, EC 2.6.1.16
   D-fructose-6-phosphate + L-Glutamine ⇌ L-Glutamate + D-Glucosamine phosphate  (cytosol_0)
   Genes: kb|g.735.peg.1464

5. L-Glutamate:NADP+ oxidoreductase (transaminating), EC 1.4.1.13
   NADP + 2 L-Glutamate ⇌ H+ + 2-Oxoglutarate + L-Glutamine + NADPH  (cytosol_0)
   Genes: kb|g.735.peg.5727 and kb|g.735.peg.845

6. L-Glutamate:NADP+ oxidoreductase (deaminating), EC 1.4.1.4
   NADP + H2O + L-Glutamate ⇌ H+ + NH3 + 2-Oxoglutarate + NADPH  (cytosol_0)
   Genes: kb|g.735.peg.5811

7. L-Glutamine amidohydrolase, EC 6.3.5.5
   H2O + L-Glutamine → NH3 + L-Glutamate  (cytosol_0)
   Genes: kb|g.735.peg.1090 or kb|g.735.peg.6894

8. L-aspartate:L-glutamine amido-ligase (AMP-forming), EC 6.3.5.4
   ATP + H2O + L-Aspartate + L-Glutamine → AMP + L-Asparagine + PPi + L-Glutamate  (cytosol_0)
   Genes: kb|g.735.peg.236

9. L-Citrulline:L-aspartate ligase (AMP-forming), EC 6.3.4.5
   ATP + L-Aspartate + Citrulline ⇌ AMP + L-Argininosuccinate + PPi  (cytosol_0)
   Genes: kb|g.735.peg.572

10. N-(L-Argininosuccinate) arginie-lyase, EC 4.3.2.1
   L-Argininosuccinate ⇌ Fumarate + L-Arginine  (cytosol_0)
   Genes: kb|g.735.peg.3060

11. L-Aspartate ammonia-lyase, EC 4.3.1.1
   L-Aspartate ⇌ NH3 + Fumarate  (cytosol_0)
   Genes: kb|g.735.peg.5468 or kb|g.735.peg.5348

12. L-Alanine:glyoxylate aminotransferase, EC 2.6.1.44
   Glyoxalate + L-Alanine ⇌ Pyruvate + Glycine  (cytosol_0)
   Genes: kb|g.735.peg.6206 and kb|g.735.peg.6206

13. L-Alanine:NAD+ oxidoreductase (deaminating), EC 1.4.1.1
   H2O + NAD + L-Alanine ⇌ H+ + Pyruvate + NH3 + NADH  (cytosol_0)
   Genes: kb|g.735.peg.3668

14. Succinate-semialdehyde:NADP+ oxidoreductase, EC 1.2.1.16
   NADP + H2O + 4-Oxobutanoate → 2 H+ + Succinate + NADPH  (cytosol_0)
   Genes: kb|g.735.peg.1081

15. Succinate-semialdehyde:NAD+ oxidoreductase, EC 1.2.1.24
   H2O + 4-Oxobutanoate + NAD → 2 H+ + Succinate + NADH  (cytosol_0)
   Genes: kb|g.735.peg.1081